Pathway: Biosynthesis of amino acids - Prosthecochloris aestuarii
KEGG pathway paa01230
Organism: Prosthecochloris aestuarii (Prokaryotes > Bacteria > Chlorobiota > Prosthecochloris)
Projected from a reference pathway through KEGG orthologs, so not all of it need apply to this organism.
Class: Pathway map

This map presents a modular architecture of the biosynthesis pathways of twenty amino acids, which may be viewed as consisting of the core part and its extensions. The core part is the KEGG module for conversion of three-carbon compounds from glyceraldehyde-3P to pyruvate, together with the pathways around serine and glycine. This KEGG module is the most conserved one in the KEGG MODULE database and is found in almost all the completely sequenced genomes. The extensions are the pathways containing the reaction modules RM001, RM033, RM032, and RM002 for biosynthesis of branched-chain amino acids (left) and basic amino acids (bottom), and the pathways for biosynthesis of histidine and aromatic amino acids (top right). It is interesting to note that the so-called essential amino acids that cannot be synthesized in human and other organisms generally appear in these extensions. Furthermore, the bottom extension of basic amino acids appears to be most divergent containing multiple pathways for lysine biosynthesis and multiple gene sets for arginine biosynthesis.

## Valine/isoleucine biosynthesis, pyruvate => valine / 2-oxobutanoate => isoleucine (module M00019, complete in this genome)
(1) Pyruvate => (S)-2-Acetolactate. (S)-2-Acetolactate + CO2 <=> 2 Pyruvate (R00226, EC 2.2.1.6). Catalysed by acetolactate synthase I/II/III large subunit: Paes_0743; acetolactate synthase I/III small subunit: Paes_0742.
(2) (S)-2-Acetolactate <=> 3-Hydroxy-3-methyl-2-oxobutanoic acid (R05071, EC 1.1.1.86). Catalysed by ketol-acid reductoisomerase: Paes_0741.
(3) 3-Hydroxy-3-methyl-2-oxobutanoic acid => (R)-2,3-Dihydroxy-3-methylbutanoate. (R)-2,3-Dihydroxy-3-methylbutanoate + NADP+ <=> 3-Hydroxy-3-methyl-2-oxobutanoic acid + NADPH + H+ (R04440, EC 1.1.1.86). Catalysed by ketol-acid reductoisomerase: Paes_0741.
Alternative to steps 2-3: (S)-2-Acetolactate => (R)-2,3-Dihydroxy-3-methylbutanoate. (R)-2,3-Dihydroxy-3-methylbutanoate + NADP+ <=> (S)-2-Acetolactate + NADPH + H+ (R04439, EC 1.1.1.86). Catalysed by ketol-acid reductoisomerase: Paes_0741.
(4) (R)-2,3-Dihydroxy-3-methylbutanoate => 3-Methyl-2-oxobutanoic acid. (R)-2,3-Dihydroxy-3-methylbutanoate <=> 3-Methyl-2-oxobutanoic acid + H2O (R04441, EC 4.2.1.9). Catalysed by dihydroxy-acid dehydratase: Paes_0744.
(5) 3-Methyl-2-oxobutanoic acid <=> L-Valine. L-Valine + 2-Oxoglutarate <=> 3-Methyl-2-oxobutanoic acid + L-Glutamate (R01214, EC 2.6.1.42). Catalysed by branched-chain amino acid aminotransferase: Paes_0549.
(6) New starting compound: 2-Oxobutanoate => (S)-2-Aceto-2-hydroxybutanoate. Pyruvate + 2-Oxobutanoate <=> (S)-2-Aceto-2-hydroxybutanoate + CO2 (R08648, EC 2.2.1.6). Catalysed by acetolactate synthase I/II/III large subunit: Paes_0743; acetolactate synthase I/III small subunit: Paes_0742.
(7) (S)-2-Aceto-2-hydroxybutanoate <=> (R)-3-Hydroxy-3-methyl-2-oxopentanoate (R05069, EC 1.1.1.86). Catalysed by ketol-acid reductoisomerase: Paes_0741.
(8) (R)-3-Hydroxy-3-methyl-2-oxopentanoate => (R)-2,3-Dihydroxy-3-methylpentanoate. (R)-2,3-Dihydroxy-3-methylpentanoate + NADP+ <=> (R)-3-Hydroxy-3-methyl-2-oxopentanoate + NADPH + H+ (R05068, EC 1.1.1.86). Catalysed by ketol-acid reductoisomerase: Paes_0741.
(9) (R)-2,3-Dihydroxy-3-methylpentanoate => (S)-3-Methyl-2-oxopentanoic acid. (R)-2,3-Dihydroxy-3-methylpentanoate <=> (S)-3-Methyl-2-oxopentanoic acid + H2O (R05070, EC 4.2.1.9). Catalysed by dihydroxy-acid dehydratase: Paes_0744.
(10) (S)-3-Methyl-2-oxopentanoic acid <=> L-Isoleucine. L-Isoleucine + 2-Oxoglutarate <=> (S)-3-Methyl-2-oxopentanoic acid + L-Glutamate (R02199, EC 2.6.1.42). Catalysed by branched-chain amino acid aminotransferase: Paes_0549.

## Tryptophan biosynthesis, chorismate => tryptophan (module M00023, complete in this genome)
(1) Chorismate => Anthranilate. Chorismate + Ammonia <=> Anthranilate + Pyruvate + H2O (R00985, EC 4.1.3.27). Catalysed by anthranilate synthase component I: Paes_1566; anthranilate synthase component II: Paes_1850. Alternatively: Chorismate + L-Glutamine <=> Anthranilate + Pyruvate + L-Glutamate (R00986, EC 4.1.3.27). Catalysed by anthranilate synthase component I: Paes_1566; anthranilate synthase component II: Paes_1850.
(2) Anthranilate => N-(5-Phospho-D-ribosyl)anthranilate. N-(5-Phospho-D-ribosyl)anthranilate + Diphosphate <=> Anthranilate + 5-Phospho-alpha-D-ribose 1-diphosphate (R01073, EC 2.4.2.18). Catalysed by anthranilate phosphoribosyltransferase: Paes_0546, Paes_0993.
(3) N-(5-Phospho-D-ribosyl)anthranilate <=> 1-(2-Carboxyphenylamino)-1-deoxy-D-ribulose 5-phosphate (R03509, EC 5.3.1.24). Catalysed by phosphoribosylanthranilate isomerase: Paes_0806.
(4) 1-(2-Carboxyphenylamino)-1-deoxy-D-ribulose 5-phosphate => Indoleglycerol phosphate. 1-(2-Carboxyphenylamino)-1-deoxy-D-ribulose 5-phosphate <=> Indoleglycerol phosphate + CO2 + H2O (R03508, EC 4.1.1.48). Catalysed by indole-3-glycerol phosphate synthase: Paes_0490.
(5) Indoleglycerol phosphate => L-Tryptophan. L-Serine + Indoleglycerol phosphate <=> L-Tryptophan + D-Glyceraldehyde 3-phosphate + H2O (R02722, EC 4.2.1.20). Catalysed by tryptophan synthase alpha chain: Paes_0683; tryptophan synthase beta chain: Paes_0673; tryptophan synthase beta chain: Paes_0331.

## Threonine biosynthesis, aspartate => homoserine => threonine (module M00018, complete in this genome)
(1) L-Aspartate => 4-Phospho-L-aspartate. ATP + L-Aspartate <=> ADP + 4-Phospho-L-aspartate (R00480, EC 2.7.2.4). Catalysed by aspartate kinase: Paes_2177; bifunctional aspartokinase / homoserine dehydrogenase 1: Paes_0264.
(2) 4-Phospho-L-aspartate => L-Aspartate 4-semialdehyde. L-Aspartate 4-semialdehyde + Orthophosphate + NADP+ <=> 4-Phospho-L-aspartate + NADPH + H+ (R02291, EC 1.2.1.11). Catalysed by aspartate-semialdehyde dehydrogenase: Paes_1949.
(3) L-Aspartate 4-semialdehyde => L-Homoserine. L-Homoserine + NAD+ <=> L-Aspartate 4-semialdehyde + NADH + H+ (R01773, EC 1.1.1.3). Catalysed by bifunctional aspartokinase / homoserine dehydrogenase 1: Paes_0264. Alternatively: L-Homoserine + NADP+ <=> L-Aspartate 4-semialdehyde + NADPH + H+ (R01775, EC 1.1.1.3). Catalysed by bifunctional aspartokinase / homoserine dehydrogenase 1: Paes_0264.
(4) L-Homoserine => O-Phospho-L-homoserine. ATP + L-Homoserine <=> ADP + O-Phospho-L-homoserine (R01771, EC 2.7.1.39). Catalysed by homoserine kinase: Paes_0261.
(5) O-Phospho-L-homoserine => L-Threonine. O-Phospho-L-homoserine + H2O <=> L-Threonine + Orthophosphate (R01466, EC 4.2.3.1). Catalysed by threonine synthase: Paes_0260.

## Ornithine biosynthesis, glutamate => ornithine (module M00028, complete in this genome)
(1) L-Glutamate => N-Acetyl-L-glutamate. Acetyl-CoA + L-Glutamate <=> CoA + N-Acetyl-L-glutamate (R00259, EC 2.3.1.1). Catalysed by amino-acid N-acetyltransferase: Paes_2077; glutamate N-acetyltransferase / amino-acid N-acetyltransferase: Paes_1075.
(2) N-Acetyl-L-glutamate => N-Acetyl-L-glutamate 5-phosphate. ATP + N-Acetyl-L-glutamate <=> ADP + N-Acetyl-L-glutamate 5-phosphate (R02649, EC 2.7.2.8). Catalysed by acetylglutamate kinase: Paes_1074.
(3) N-Acetyl-L-glutamate 5-phosphate => N-Acetyl-L-glutamate 5-semialdehyde. N-Acetyl-L-glutamate 5-semialdehyde + Orthophosphate + NADP+ <=> N-Acetyl-L-glutamate 5-phosphate + NADPH + H+ (R03443, EC 1.2.1.38). Catalysed by N-acetyl-gamma-glutamyl-phosphate reductase: Paes_1076.
(4) N-Acetyl-L-glutamate 5-semialdehyde => N-Acetylornithine. N-Acetylornithine + 2-Oxoglutarate <=> N-Acetyl-L-glutamate 5-semialdehyde + L-Glutamate (R02283, EC 2.6.1.11). Catalysed by acetylornithine/N-succinyldiaminopimelate aminotransferase: Paes_0593.
(5) N-Acetylornithine => L-Ornithine. N-Acetylornithine + L-Glutamate <=> L-Ornithine + N-Acetyl-L-glutamate (R02282, EC 2.3.1.35). Catalysed by glutamate N-acetyltransferase / amino-acid N-acetyltransferase: Paes_1075.

## Pentose phosphate pathway, non-oxidative phase, fructose-6P => ribose-5P (module M00007, complete in this genome)
(1) D-Fructose 6-phosphate + D-Glyceraldehyde 3-phosphate <=> D-Erythrose 4-phosphate + D-Xylulose 5-phosphate (R01067, EC 2.2.1.1). Catalysed by transketolase: Paes_0881, Paes_1373, Paes_1904.
(2) D-Erythrose 4-phosphate + D-Fructose 6-phosphate <=> Sedoheptulose 7-phosphate + D-Glyceraldehyde 3-phosphate. Sedoheptulose 7-phosphate + D-Glyceraldehyde 3-phosphate <=> D-Erythrose 4-phosphate + D-Fructose 6-phosphate (R08575, EC 2.2.1.2). Catalysed by transaldolase: Paes_2230.
(3) Sedoheptulose 7-phosphate + D-Glyceraldehyde 3-phosphate <=> D-Ribose 5-phosphate + D-Xylulose 5-phosphate (R01641, EC 2.2.1.1). Catalysed by transketolase: Paes_0881, Paes_1373, Paes_1904.
(4) D-Xylulose 5-phosphate <=> D-Ribulose 5-phosphate. D-Ribulose 5-phosphate <=> D-Xylulose 5-phosphate (R01529, EC 5.1.3.1). Catalysed by ribulose-phosphate 3-epimerase: Paes_0491.
(5) D-Ribulose 5-phosphate <=> D-Ribose 5-phosphate. D-Ribose 5-phosphate <=> D-Ribulose 5-phosphate (R01056, EC 5.3.1.6). Catalysed by ribose 5-phosphate isomerase B: Paes_1042.

## Citrate cycle, first carbon oxidation, oxaloacetate => 2-oxoglutarate (module M00010, complete in this genome)
(1) Oxaloacetate + Acetyl-CoA => Citrate. Citrate + CoA <=> Acetyl-CoA + H2O + Oxaloacetate (R00351, EC 2.3.3.1). Catalysed by citrate synthase: Paes_1870.
(2) Citrate => Isocitrate. Citrate <=> cis-Aconitate + H2O (R01325, EC 4.2.1.3). Catalysed by aconitate hydratase: Paes_2215; aconitate hydratase 2 / 2-methylisocitrate dehydratase: Paes_0695. Then: Isocitrate <=> cis-Aconitate + H2O (R01900, EC 4.2.1.3). Catalysed by aconitate hydratase: Paes_2215; aconitate hydratase 2 / 2-methylisocitrate dehydratase: Paes_0695. Alternatively: Citrate <=> Isocitrate (R01324, EC 4.2.1.3). Catalysed by aconitate hydratase: Paes_2215; aconitate hydratase 2 / 2-methylisocitrate dehydratase: Paes_0695.
(3) Isocitrate => 2-Oxoglutarate. Isocitrate + NADP+ <=> Oxalosuccinate + NADPH + H+ (R01899, EC 1.1.1.42). Catalysed by isocitrate dehydrogenase: Paes_1677. Then: Oxalosuccinate <=> 2-Oxoglutarate + CO2 (R00268, EC 1.1.1.42). Catalysed by isocitrate dehydrogenase: Paes_1677. Alternatively: Isocitrate + NADP+ <=> 2-Oxoglutarate + CO2 + NADPH + H+ (R00267, EC 1.1.1.42). Catalysed by isocitrate dehydrogenase: Paes_1677.

## Proline biosynthesis, glutamate => proline (module M00015, complete in this genome)
(1) L-Glutamate => L-Glutamyl 5-phosphate. ATP + L-Glutamate <=> ADP + L-Glutamyl 5-phosphate (R00239, EC 2.7.2.11). Catalysed by glutamate 5-kinase: Paes_1575.
(2) L-Glutamyl 5-phosphate => L-Glutamate 5-semialdehyde. L-Glutamate 5-semialdehyde + Orthophosphate + NADP+ <=> L-Glutamyl 5-phosphate + NADPH + H+ (R03313, EC 1.2.1.41). Catalysed by glutamate-5-semialdehyde dehydrogenase: Paes_1576.
(3) L-Glutamate 5-semialdehyde => (S)-1-Pyrroline-5-carboxylate. L-Glutamate 5-semialdehyde <=> (S)-1-Pyrroline-5-carboxylate + H2O (R03314). Non-enzymatic.
(4) (S)-1-Pyrroline-5-carboxylate => L-Proline. L-Proline + NADP+ <=> (S)-1-Pyrroline-5-carboxylate + NADPH + H+ (R01251, EC 1.5.1.2). Catalysed by pyrroline-5-carboxylate reductase: Paes_2120.

## Arginine biosynthesis, ornithine => arginine (module M00844, complete in this genome)
(1) Carbamoyl phosphate + L-Ornithine => L-Citrulline. Carbamoyl phosphate + L-Ornithine <=> Orthophosphate + L-Citrulline (R01398, EC 2.1.3.3). Catalysed by ornithine carbamoyltransferase: Paes_1073.
(2) L-Citrulline + L-Aspartate => N-(L-Arginino)succinate. ATP + L-Citrulline + L-Aspartate <=> AMP + Diphosphate + N-(L-Arginino)succinate (R01954, EC 6.3.4.5). Catalysed by argininosuccinate synthase: Paes_1071.
(3) N-(L-Arginino)succinate => L-Arginine + Fumarate. N-(L-Arginino)succinate <=> Fumarate + L-Arginine (R01086, EC 4.3.2.1). Catalysed by argininosuccinate lyase: Paes_1047.

## Cysteine biosynthesis, serine => cysteine (module M00021, complete in this genome)
(1) L-Serine => O-Acetyl-L-serine. L-Serine + Acetyl-CoA <=> O-Acetyl-L-serine + CoA (R00586, EC 2.3.1.30). Catalysed by serine O-acetyltransferase: Paes_1548.
(2) O-Acetyl-L-serine + Hydrogen sulfide => L-Cysteine. O-Acetyl-L-serine + Hydrogen sulfide <=> L-Cysteine + Acetate (R00897, EC 2.5.1.47). Catalysed by cysteine synthase: Paes_2003.

## Lysine biosynthesis, succinyl-DAP pathway, aspartate => lysine (module M00016, partly present)
(1) L-Aspartate => 4-Phospho-L-aspartate. Reaction R00480 (Paes_2177, Paes_0264), as in step 1 of module M00018.
(2) 4-Phospho-L-aspartate => L-Aspartate 4-semialdehyde. Reaction R02291 (Paes_1949), as in step 2 of module M00018.
(3) L-Aspartate 4-semialdehyde => (2S,4S)-4-Hydroxy-2,3,4,5-tetrahydrodipicolinate. L-Aspartate 4-semialdehyde + Pyruvate <=> (2S,4S)-4-Hydroxy-2,3,4,5-tetrahydrodipicolinate + H2O (R10147, EC 4.3.3.7). Catalysed by 4-hydroxy-tetrahydrodipicolinate synthase: Paes_0536.
(4) (2S,4S)-4-Hydroxy-2,3,4,5-tetrahydrodipicolinate => 2,3,4,5-Tetrahydrodipicolinate. 2,3,4,5-Tetrahydrodipicolinate + NAD+ + H2O <=> (2S,4S)-4-Hydroxy-2,3,4,5-tetrahydrodipicolinate + NADH + H+ (R04198, EC 1.17.1.8). Catalysed by 4-hydroxy-tetrahydrodipicolinate reductase: Paes_1886. Alternatively: 2,3,4,5-Tetrahydrodipicolinate + NADP+ + H2O <=> (2S,4S)-4-Hydroxy-2,3,4,5-tetrahydrodipicolinate + NADPH + H+ (R04199, EC 1.17.1.8). Catalysed by 4-hydroxy-tetrahydrodipicolinate reductase: Paes_1886.
(5) 2,3,4,5-Tetrahydrodipicolinate => N-Succinyl-2-L-amino-6-oxoheptanedioate. Succinyl-CoA + 2,3,4,5-Tetrahydrodipicolinate + H2O <=> CoA + N-Succinyl-2-L-amino-6-oxoheptanedioate (R04365, EC 2.3.1.117). Catalysed by 2,3,4,5-tetrahydropyridine-2,6-dicarboxylate N-succinyltransferase: Paes_0020.
(6) N-Succinyl-2-L-amino-6-oxoheptanedioate => N-Succinyl-LL-2,6-diaminoheptanedioate. N-Succinyl-LL-2,6-diaminoheptanedioate + 2-Oxoglutarate <=> N-Succinyl-2-L-amino-6-oxoheptanedioate + L-Glutamate (R04475, EC 2.6.1.17). Catalysed by acetylornithine/N-succinyldiaminopimelate aminotransferase: Paes_0593.
(7) N-Succinyl-LL-2,6-diaminoheptanedioate => LL-2,6-Diaminoheptanedioate. Reaction R02734. No gene is listed for this step.
(8) LL-2,6-Diaminoheptanedioate <=> meso-2,6-Diaminoheptanedioate (R02735, EC 5.1.1.7). Catalysed by diaminopimelate epimerase: Paes_0273.
(9) meso-2,6-Diaminoheptanedioate => L-Lysine. meso-2,6-Diaminoheptanedioate <=> L-Lysine + CO2 (R00451, EC 4.1.1.20). Catalysed by diaminopimelate decarboxylase: Paes_1499.

## Methionine biosynthesis, aspartate => homoserine => methionine (module M00017, partly present)
(1) L-Aspartate => 4-Phospho-L-aspartate. Reaction R00480 (Paes_2177, Paes_0264), as in step 1 of module M00018.
(2) 4-Phospho-L-aspartate => L-Aspartate 4-semialdehyde. Reaction R02291 (Paes_1949), as in step 2 of module M00018.
(3) L-Aspartate 4-semialdehyde => L-Homoserine. Reaction R01773 (Paes_0264), as in step 3 of module M00018. Alternatively: Reaction R01775 (Paes_0264), as in step 3 of module M00018.
(4) L-Homoserine => O-Succinyl-L-homoserine. Succinyl-CoA + L-Homoserine <=> CoA + O-Succinyl-L-homoserine (R01777, EC 2.3.1.46). Catalysed by homoserine O-acetyltransferase/O-succinyltransferase: Paes_0730.
(5) O-Succinyl-L-homoserine => L-Cystathionine. Reaction R03260. No gene is listed for this step.
(6) From the product of step 3: L-Homoserine => O-Phospho-L-homoserine. Reaction R01771 (Paes_0261), as in step 4 of module M00018.
(7) O-Phospho-L-homoserine => L-Cystathionine. Reaction R13363. No gene is listed for this step.
(8) L-Cystathionine => L-Homocysteine. Reaction R01286. No gene is listed for this step.
(9) L-Homocysteine => L-Methionine. 5-Methyltetrahydrofolate + L-Homocysteine <=> Tetrahydrofolate + L-Methionine (R00946, EC 2.1.1.13). Catalysed by 5-methyltetrahydrofolate--homocysteine methyltransferase: Paes_1894. Alternatively: 5-Methyltetrahydropteroyltri-L-glutamate + L-Homocysteine <=> Tetrahydropteroyltri-L-glutamate + L-Methionine (R04405, EC 2.1.1.14). Catalysed by 5-methyltetrahydropteroyltriglutamate--homocysteine methyltransferase: Paes_1272.

## Histidine biosynthesis, PRPP => histidine (module M00026, partly present)
(1) 5-Phospho-alpha-D-ribose 1-diphosphate => 1-(5-Phospho-D-ribosyl)-ATP. 1-(5-Phospho-D-ribosyl)-ATP + Diphosphate <=> ATP + 5-Phospho-alpha-D-ribose 1-diphosphate (R01071, EC 2.4.2.17). Catalysed by ATP phosphoribosyltransferase: Paes_1995.
(2) 1-(5-Phospho-D-ribosyl)-ATP => Phosphoribosyl-AMP. Reaction R04035. No gene is listed for this step.
(3) Phosphoribosyl-AMP => 5-(5-Phospho-D-ribosylaminoformimino)-1-(5-phosphoribosyl)-imidazole-4-carboxamide. Phosphoribosyl-AMP + H2O <=> 5-(5-Phospho-D-ribosylaminoformimino)-1-(5-phosphoribosyl)-imidazole-4-carboxamide (R04037, EC 3.5.4.19). Catalysed by phosphoribosyl-AMP cyclohydrolase: Paes_0430.
(4) 5-(5-Phospho-D-ribosylaminoformimino)-1-(5-phosphoribosyl)-imidazole-4-carboxamide <=> N-(5'-Phospho-D-1'-ribulosylformimino)-5-amino-1-(5''-phospho-D-ribosyl)-4-imidazolecarboxamide (R04640, EC 5.3.1.16). Catalysed by phosphoribosylformimino-5-aminoimidazole carboxamide ribotide isomerase: Paes_0439.
(5) N-(5'-Phospho-D-1'-ribulosylformimino)-5-amino-1-(5''-phospho-D-ribosyl)-4-imidazolecarboxamide => D-erythro-1-(Imidazol-4-yl)glycerol 3-phosphate. N-(5'-Phospho-D-1'-ribulosylformimino)-5-amino-1-(5''-phospho-D-ribosyl)-4-imidazolecarboxamide + L-Glutamine <=> D-erythro-1-(Imidazol-4-yl)glycerol 3-phosphate + 1-(5'-Phosphoribosyl)-5-amino-4-imidazolecarboxamide + L-Glutamate (R04558, EC 4.3.2.10). Catalysed by imidazole glycerol-phosphate synthase subunit HisF: Paes_1612; imidazole glycerol-phosphate synthase subunit HisH: Paes_0438.
(6) D-erythro-1-(Imidazol-4-yl)glycerol 3-phosphate => 3-(Imidazol-4-yl)-2-oxopropyl phosphate. D-erythro-1-(Imidazol-4-yl)glycerol 3-phosphate <=> 3-(Imidazol-4-yl)-2-oxopropyl phosphate + H2O (R03457, EC 4.2.1.19). Catalysed by imidazoleglycerol-phosphate dehydratase: Paes_0820.
(7) 3-(Imidazol-4-yl)-2-oxopropyl phosphate => L-Histidinol phosphate. L-Histidinol phosphate + 2-Oxoglutarate <=> 3-(Imidazol-4-yl)-2-oxopropyl phosphate + L-Glutamate (R03243, EC 2.6.1.9). Catalysed by histidinol-phosphate aminotransferase: Paes_1382.
(8) L-Histidinol phosphate => L-Histidinol. L-Histidinol phosphate + H2O <=> L-Histidinol + Orthophosphate (R03013, EC 3.1.3.15). Catalysed by histidinol-phosphatase: Paes_1542.
(9) L-Histidinol => L-Histidinal. L-Histidinol + NAD+ <=> L-Histidinal + NADH + H+ (R03012, EC 1.1.1.23). Catalysed by histidinol dehydrogenase: Paes_0693.
(10) L-Histidinal => L-Histidine. L-Histidinal + H2O + NAD+ <=> L-Histidine + NADH + H+ (R01163, EC 1.1.1.23). Catalysed by histidinol dehydrogenase: Paes_0693.

## Shikimate pathway, phosphoenolpyruvate + erythrose-4P => chorismate (module M00022, partly present)
(1) Phosphoenolpyruvate + D-Erythrose 4-phosphate => 2-Dehydro-3-deoxy-D-arabino-heptonate 7-phosphate. Phosphoenolpyruvate + D-Erythrose 4-phosphate + H2O <=> 2-Dehydro-3-deoxy-D-arabino-heptonate 7-phosphate + Orthophosphate (R01826, EC 2.5.1.54). Catalysed by 3-deoxy-7-phosphoheptulonate synthase: Paes_1352.
(2) 2-Dehydro-3-deoxy-D-arabino-heptonate 7-phosphate => 3-Dehydroquinate. 2-Dehydro-3-deoxy-D-arabino-heptonate 7-phosphate <=> 3-Dehydroquinate + Orthophosphate (R03083, EC 4.2.3.4). Catalysed by 3-dehydroquinate synthase: Paes_1517.
(3) 3-Dehydroquinate => 3-Dehydroshikimate. 3-Dehydroquinate <=> 3-Dehydroshikimate + H2O (R03084, EC 4.2.1.10). Catalysed by 3-dehydroquinate dehydratase II: Paes_1172.
(4) 3-Dehydroshikimate => Shikimate. Reaction R02413. No gene is listed for this step.
(5) Shikimate => Shikimate 3-phosphate. ATP + Shikimate <=> ADP + Shikimate 3-phosphate (R02412, EC 2.7.1.71). Catalysed by shikimate kinase: Paes_1516.
(6) Shikimate 3-phosphate => 5-O-(1-Carboxyvinyl)-3-phosphoshikimate. Phosphoenolpyruvate + Shikimate 3-phosphate <=> Orthophosphate + 5-O-(1-Carboxyvinyl)-3-phosphoshikimate (R03460, EC 2.5.1.19). Catalysed by 3-phosphoshikimate 1-carboxyvinyltransferase: Paes_1942.
(7) 5-O-(1-Carboxyvinyl)-3-phosphoshikimate => Chorismate. 5-O-(1-Carboxyvinyl)-3-phosphoshikimate <=> Chorismate + Orthophosphate (R01714, EC 4.2.3.5). Catalysed by chorismate synthase: Paes_1547.

## Glycolysis, core module involving three-carbon compounds (module M00002, partly present)
(1) Glycerone phosphate <=> D-Glyceraldehyde 3-phosphate. D-Glyceraldehyde 3-phosphate <=> Glycerone phosphate (R01015, EC 5.3.1.1). Catalysed by triosephosphate isomerase (TIM): Paes_1562.
(2) D-Glyceraldehyde 3-phosphate <=> 3-Phospho-D-glyceroyl phosphate. D-Glyceraldehyde 3-phosphate + Orthophosphate + NAD+ <=> 3-Phospho-D-glyceroyl phosphate + NADH + H+ (R01061, EC 1.2.1.12). Catalysed by glyceraldehyde 3-phosphate dehydrogenase (phosphorylating): Paes_1580.
(3) 3-Phospho-D-glyceroyl phosphate <=> 3-Phospho-D-glycerate. ATP + 3-Phospho-D-glycerate <=> ADP + 3-Phospho-D-glyceroyl phosphate (R01512, EC 2.7.2.3). Catalysed by phosphoglycerate kinase: Paes_2276.
(4) 3-Phospho-D-glycerate <=> 2-Phospho-D-glycerate. 2-Phospho-D-glycerate <=> 3-Phospho-D-glycerate (R01518, EC 5.4.2.11). Catalysed by 2,3-bisphosphoglycerate-dependent phosphoglycerate mutase: Paes_0611.
(5) 2-Phospho-D-glycerate <=> Phosphoenolpyruvate. 2-Phospho-D-glycerate <=> Phosphoenolpyruvate + H2O (R00658, EC 4.2.1.11). Catalysed by enolase 1/2/3: Paes_0278.
(6) Phosphoenolpyruvate => Pyruvate. Reaction R00200. No gene is listed for this step.

## Isoleucine biosynthesis, pyruvate => 2-oxobutanoate (module M00535, partly present)
(1) Pyruvate => (R)-2-Methylmalate. Reaction R07399. No gene is listed for this step.
(2) (R)-2-Methylmalate => 2-Methylmaleate. (R)-2-Methylmalate <=> 2-Methylmaleate + H2O (R03896, EC 4.2.1.35). Catalysed by 3-isopropylmalate/(R)-2-methylmalate dehydratase large subunit: Paes_0738; 3-isopropylmalate/(R)-2-methylmalate dehydratase small subunit: Paes_0737.
(3) 2-Methylmaleate => D-erythro-3-Methylmalate. 2-Methylmaleate + H2O <=> D-erythro-3-Methylmalate (R03898, EC 4.2.1.35). Catalysed by 3-isopropylmalate/(R)-2-methylmalate dehydratase large subunit: Paes_0738; 3-isopropylmalate/(R)-2-methylmalate dehydratase small subunit: Paes_0737.
(4) D-erythro-3-Methylmalate => 2-Oxobutanoate. 2-Oxobutanoate + CO2 + NADH + H+ <=> D-erythro-3-Methylmalate + NAD+ (R00994, EC 1.1.1.85). Catalysed by 3-isopropylmalate dehydrogenase: Paes_0740.

## Formaldehyde assimilation, ribulose monophosphate pathway (module M00345, partly present)
(1) D-Ribulose 5-phosphate + Formaldehyde <=> D-arabino-Hex-3-ulose 6-phosphate. Reaction R05338. No gene is listed for this step.
(2) D-arabino-Hex-3-ulose 6-phosphate <=> D-Fructose 6-phosphate. Reaction R05339. No gene is listed for this step.
(3) D-Fructose 6-phosphate <=> D-Fructose 1,6-bisphosphate. ATP + D-Fructose 6-phosphate <=> ADP + D-Fructose 1,6-bisphosphate (R00756, EC 2.7.1.11). Catalysed by 6-phosphofructokinase 1: Paes_0550, Paes_1068, Paes_1331; ATP-dependent phosphofructokinase / diphosphate-dependent phosphofructokinase: Paes_0376.
(4) D-Fructose 1,6-bisphosphate <=> D-Glyceraldehyde 3-phosphate. D-Fructose 1,6-bisphosphate <=> Glycerone phosphate + D-Glyceraldehyde 3-phosphate (R01068, EC 4.1.2.13). Catalysed by fructose-bisphosphate aldolase, class I: Paes_1070; fructose-bisphosphate aldolase, class II: Paes_1045.

## Further reactions
L-Methionine => S-Adenosyl-L-methionine. Orthophosphate + Diphosphate + S-Adenosyl-L-methionine <=> ATP + L-Methionine + H2O (R00177, EC 2.5.1.6). Catalysed by S-adenosylmethionine synthetase: Paes_0689, Paes_0808.
O-Phospho-L-serine => L-Serine. O-Phospho-L-serine + H2O <=> L-Serine + Orthophosphate (R00582, EC 3.1.3.3). Catalysed by phosphoserine phosphatase: Paes_0314.
Prephenate => Phenylpyruvate. Prephenate <=> Phenylpyruvate + H2O + CO2 (R01373, EC 4.2.1.51). Catalysed by prephenate dehydratase: Paes_0495.
Phenylpyruvate => L-Phenylalanine. L-Phenylalanine + 2-Oxoglutarate <=> Phenylpyruvate + L-Glutamate (R00694, EC 2.6.1.1, 2.6.1.9). Catalysed by aspartate aminotransferase: Paes_1370; histidinol-phosphate aminotransferase: Paes_1382.
Prephenate => 3-(4-Hydroxyphenyl)pyruvate. Prephenate + NAD+ <=> 3-(4-Hydroxyphenyl)pyruvate + CO2 + NADH + H+ (R01728, EC 1.3.1.12). Catalysed by prephenate dehydrogenase: Paes_2164.
3-(4-Hydroxyphenyl)pyruvate => L-Tyrosine. L-Tyrosine + 2-Oxoglutarate <=> 3-(4-Hydroxyphenyl)pyruvate + L-Glutamate (R00734, EC 2.6.1.1, 2.6.1.9). Catalysed by aspartate aminotransferase: Paes_1370; histidinol-phosphate aminotransferase: Paes_1382.
L-Arogenate => L-Phenylalanine. L-Arogenate <=> L-Phenylalanine + H2O + CO2 (R00691, EC 4.2.1.51). Catalysed by prephenate dehydratase: Paes_0495.
L-Serine + L-Homocysteine => L-Cystathionine. L-Serine + L-Homocysteine <=> L-Cystathionine + H2O (R01290, EC 4.2.1.22). Catalysed by cystathionine beta-synthase: Paes_1945.
D-Ribose 5-phosphate => 5-Phospho-alpha-D-ribose 1-diphosphate. ATP + D-Ribose 5-phosphate <=> AMP + 5-Phospho-alpha-D-ribose 1-diphosphate (R01049, EC 2.7.6.1). Catalysed by ribose-phosphate pyrophosphokinase: Paes_1492.
Pyruvate => Oxaloacetate. ATP + Pyruvate + HCO3- <=> ADP + Orthophosphate + Oxaloacetate (R00344, EC 6.4.1.1). Catalysed by pyruvate carboxylase subunit B: Paes_0916.
3-Methyl-2-oxobutanoic acid => alpha-Isopropylmalate. alpha-Isopropylmalate + CoA <=> Acetyl-CoA + 3-Methyl-2-oxobutanoic acid + H2O (R01213, EC 2.3.3.13). Catalysed by 2-isopropylmalate synthase: Paes_0183, Paes_0736, Paes_0739.
alpha-Isopropylmalate => (2R,3S)-3-Isopropylmalate. (2R,3S)-3-Isopropylmalate <=> alpha-Isopropylmalate (R10170, EC 4.2.1.33). Catalysed by 3-isopropylmalate/(R)-2-methylmalate dehydratase large subunit: Paes_0738; 3-isopropylmalate/(R)-2-methylmalate dehydratase small subunit: Paes_0737.
(2R,3S)-3-Isopropylmalate => 4-Methyl-2-oxopentanoate. (2R,3S)-3-Isopropylmalate + NAD+ <=> 4-Methyl-2-oxopentanoate + CO2 + NADH + H+ (R10052, EC 1.1.1.85). Catalysed by 3-isopropylmalate dehydrogenase: Paes_0740.
L-Aspartate <=> Oxaloacetate. L-Aspartate + 2-Oxoglutarate <=> Oxaloacetate + L-Glutamate (R00355, EC 2.6.1.1). Catalysed by aspartate aminotransferase: Paes_1370.
L-Aspartate => L-Asparagine. ATP + L-Aspartate + L-Glutamine + H2O <=> AMP + Diphosphate + L-Asparagine + L-Glutamate (R00578, EC 6.3.5.4). Catalysed by asparagine synthase (glutamine-hydrolysing): Paes_0114.
L-Glutamate => L-Glutamine. ATP + L-Glutamate + Ammonia <=> ADP + Orthophosphate + L-Glutamine (R00253, EC 6.3.1.2). Catalysed by glutamine synthetase: Paes_1521.
L-Glutamine => L-Glutamate. 2 L-Glutamate + NADP+ <=> L-Glutamine + 2-Oxoglutarate + NADPH + H+ (R00114, EC 1.4.1.13). Catalysed by glutamate synthase (NADPH) large chain: Paes_0612; glutamate synthase (NADPH) small chain: Paes_0436, Paes_0613.
Glycine <=> L-Serine. 5,10-Methylenetetrahydrofolate + Glycine + H2O <=> Tetrahydrofolate + L-Serine (R00945, EC 2.1.2.1). Catalysed by glycine hydroxymethyltransferase: Paes_0584.
2-Oxoglutarate <=> L-Glutamate. L-Alanine + 2-Oxoglutarate <=> Pyruvate + L-Glutamate (R00258, EC 2.6.1.2). Catalysed by alanine-synthesizing transaminase: Paes_1660.
(S)-1-Pyrroline-5-carboxylate => L-Proline. L-Proline + NAD+ <=> (S)-1-Pyrroline-5-carboxylate + NADH + H+ (R01248, EC 1.5.1.2). Catalysed by pyrroline-5-carboxylate reductase: Paes_2120.
O-Phospho-L-serine => L-Cysteine. O-Phospho-L-serine + Hydrogen sulfide <=> L-Cysteine + Orthophosphate (R07274, EC 2.5.1.47). Catalysed by cysteine synthase: Paes_2003.
L-Histidinol => L-Histidine. L-Histidinol + 2 NAD+ + H2O <=> L-Histidine + 2 NADH + 2 H+ (R01158, EC 1.1.1.23). Catalysed by histidinol dehydrogenase: Paes_0693.
L-Leucine <=> 4-Methyl-2-oxopentanoate. L-Leucine + 2-Oxoglutarate <=> 4-Methyl-2-oxopentanoate + L-Glutamate (R01090, EC 2.6.1.42). Catalysed by branched-chain amino acid aminotransferase: Paes_0549.

## Modules complete in this genome
Valine/isoleucine biosynthesis, pyruvate => valine / 2-oxobutanoate => isoleucine (M00019)
Cysteine biosynthesis, serine => cysteine (M00021)
Tryptophan biosynthesis, chorismate => tryptophan (M00023)
Ornithine biosynthesis, glutamate => ornithine (M00028)
Citrate cycle, first carbon oxidation, oxaloacetate => 2-oxoglutarate (M00010)
PRPP biosynthesis, ribose-5P => PRPP (M00005)
Pentose phosphate pathway, non-oxidative phase, fructose-6P => ribose-5P (M00007)
Proline biosynthesis, glutamate => proline (M00015)
Threonine biosynthesis, aspartate => homoserine => threonine (M00018)
Leucine biosynthesis, 2-oxoisovalerate => 2-oxoisocaproate (M00432)
Arginine biosynthesis, ornithine => arginine (M00844)
